AGORA2 Klebsiella pneumoniae subsp pneumoniae DSM 30104: Sulfur metabolism
Organism: Klebsiella pneumoniae subsp pneumoniae DSM 30104
11 reactions and 24 genes.
Reactions are grouped by the subsystem they have in other AGORA2 strains.

1. S-Alkyl-L-cysteine S-oxide alkyl-sulfenate-lyase (ACOASL)
   S-Alkyl-L-cysteine S-oxide <-> 2-aminoacrylic acid + Alkyl sulfenate  (cytoplasm)
   Genes: WP_004149836.1 or UUU_RS03230

2. thiol-containing-reductant:hydroperoxide oxidoreductase (H2O2OR)
   2 Aryl thiol + Hydroperoxide <-> H2O + alcohol + Oxidized thiol-containing reductant (R-S-S-R)  (cytoplasm)
   Genes: WP_002890386.1 or WP_002913805.1 or WP_002906030.1

3. 2-mercaptoethanesulfonate,acetoacetate:NADP+ oxidoreductase (MESAAOR)
   Acetoacetate + Coenzyme M + NADP+ <-> CO2 + NADPH + 2-(2-Oxopropylthio)ethanesulfonate  (cytoplasm)
   Genes: WP_002898019.1

4. S-Methyl-3-phospho-1-thio-D-glycerate phosphohydrolase (MPTGPH)
   H2O + S-Methyl-3-phospho-1-thio-D-glycerate <-> H+ + S-Methyl-1-thio-D-glycerate + phosphate  (cytoplasm)
   Genes: UUU_RS0124815 or WP_004188345.1

5. Sulfate adenyltransferase (SADT2), EC 2.7.7.4
   ATP + GTP + H2O + sulfate -> 5-adenylyl sulfate(2-) + GDP + phosphate + Diphosphate  (cytoplasm)
   Genes: UUU_RS04065 and (UUU_RS0122880 or WP_002915160.1)
   MetaNetX MNXR69878

6. sulfite reductase (NADPH2) (SULR), EC 1.8.2.2
   3 H2O + Hydrogen sulfide + 3 NADP+ <-> 5 H+ + 3 NADPH + Sulfite  (cytoplasm)
   Genes: UUU_RS04050 and UUU_RS04045
   MetaNetX MNXR84247

7. Thiosulfate Sulfurtransferase (THSFST), EC 2.8.1.1
   hydrogen cyanide + thiosulfate(2-) <-> H+ + Sulfite + thiocyanate  (cytoplasm)
   Genes: UUU_RS0124935
   MetaNetX MNXR68599

8. Taurine dioxygenase (TAUDO), EC 1.14.11.17
   2-Oxoglutarate + O2 + Taurine -> Aminoacetaldehyde + CO2 + H+ + Sulfite + Succinate  (cytoplasm)
   Genes: UUU_RS11205
   MetaNetX MNXR69939

9. FMN-dependent monooxygenase taurine (TFMO2)
   Reduced FMN + O2 + Taurine -> Aminoacetaldehyde + FMN + H2O + H+ + Sulfite  (cytoplasm)
   Genes: WP_004189524.1 or WP_004142863.1 or UUU_RS09365 or WP_002898293.1 or UUU_RS0119990 or UUU_RS03955
   MetaNetX MNXR82821

10. AMP,sulfite:thioredoxin-disulfide oxidoreductase(adenosine-5-phosphosulfate-forming) (PAAMOR), EC 1.8.4.10
   H2O + Phosphoadenosine phosphosulfate + Reduced thioredoxin -> AMP + 2 H+ + phosphate + Sulfite + Oxidized thioredoxin  (cytoplasm)
   Genes: UUU_RS0122885 and unknown gene
   MetaNetX MNXR81713

11. Thioredoxin reductase (EC 1.8.1.9) (TRDRr)
   H+ + NADPH + Oxidized thioredoxin <-> NADP+ + Reduced thioredoxin  (cytoplasm)
   Genes: WP_032105442.1 or UUU_RS09500
   MetaNetX MNXR84310